One subsystem of AGORA2 Cutibacterium acnes HL072PA1, a genome-scale metabolic model of Cutibacterium acnes HL072PA1, version 2.01: 18 reactions and 16 genes.

1. 1-deoxy-D-xylulose 5-phosphate synthase, EC 4.1.3.37
   Glyceraldehyde 3-phosphate + H+ + Pyruvate → CO2 + 1-deoxy-D-xylulose 5-phosphate  (cytosol)
   Genes: 765074.3.1453.peg

2. 1-deoxy-D-xylulose reductoisomerase, reversible, EC 1.1.1.267
   1-deoxy-D-xylulose 5-phosphate + H+ + NADPH ⇌ 2-C-methyl-D-erythritol 4-phosphate + NADP+  (cytosol)
   Genes: HMPREF9572_RS07765 or WP_002516931.1

3. 2-C-methyl-D-erythritol 4-phosphate cytidylyltransferase, EC 2.7.7.60
   2-C-methyl-D-erythritol 4-phosphate + CTP + H+ → 4-(cytidine 5-diphospho)-2-C-methyl-D-erythritol + Diphosphate  (cytosol)
   Genes: WP_002517178.1 or HMPREF9572_RS00960

4. 4-(cytidine 5-diphospho)-2-C-methyl-D-erythritol kinase, EC 2.7.1.148
   4-(cytidine 5-diphospho)-2-C-methyl-D-erythritol + ATP → 2-phospho-4-(cytidine 5-diphospho)-2-C-methyl-D-erythritol + ADP + H+  (cytosol)
   Genes: HMPREF9572_RS00125

5. 2-C-methyl-D-erythritol 2,4-cyclodiphosphate synthase, EC 4.6.1.12
   2-phospho-4-(cytidine 5-diphospho)-2-C-methyl-D-erythritol → 2-C-methyl-D-erythritol 2,4-cyclodiphosphate + CMP  (cytosol)
   Genes: HMPREF9572_RS00955 or WP_002518734.1

6. 2C-methyl-D-erythritol 2,4 cyclodiphosphate dehydratase, EC 1.17.7.1
   2-C-methyl-D-erythritol 2,4-cyclodiphosphate + NADH → 1-hydroxy-2-methyl-2-(E)-butenyl 4-diphosphate + H2O + NAD+  (cytosol)
   Genes: HMPREF9572_RS07745

7. 1-hydroxy-2-methyl-2-(E)-butenyl 4-diphosphate reductase (dmpp), EC 1.17.1.2
   1-hydroxy-2-methyl-2-(E)-butenyl 4-diphosphate + H+ + NADH → Dimethylallyl diphosphate + H2O + NAD+  (cytosol)
   Genes: HMPREF9572_RS07125 or WP_002515204.1

8. 4-hydroxy-3-methylbut-2-enyl diphosphate reductase (NADP), reversible, EC 1.17.1.2
   1-hydroxy-2-methyl-2-(E)-butenyl 4-diphosphate + H+ + NADPH ⇌ Dimethylallyl diphosphate + H2O + NADP+  (cytosol)
   Genes: HMPREF9572_RS07125 or WP_002515204.1

9. dimethylallyl-diphosphate:leachianone-G 2-dimethylallyltransferase
   Dimethylallyl diphosphate + Leachianone G ⇌ Diphosphate + Sophoraflavanone G  (cytosol)
   Genes: HMPREF9572_RS04880

10. dimethylallyl-diphosphate:naringenin 8-dimethylallyltransferase
   Dimethylallyl diphosphate + Naringenin ⇌ Flavaprenin + Diphosphate  (cytosol)
   Genes: WP_002515366.1 or HMPREF9572_RS08770

11. 1-hydroxy-2-methyl-2-(E)-butenyl 4-diphosphate reductase (ipdp), EC 1.17.1.2
   1-hydroxy-2-methyl-2-(E)-butenyl 4-diphosphate + H+ + NADH → H2O + Isopentenyl diphosphate + NAD+  (cytosol)
   Genes: HMPREF9572_RS07125 or WP_002515204.1

12. geranylgeranyltranstransferase, EC 2.5.1.81
   2-trans,6-trans,10-trans-geranylgeranyl diphosphate(3-) + Isopentenyl diphosphate → all-trans-Pentaprenyl diphosphate + Diphosphate  (cytosol)
   Genes: HMPREF9572_RS08905

13. trans-pentaprenyltranstransferase, EC 2.5.1.90
   Isopentenyl diphosphate + all-trans-Pentaprenyl diphosphate → all-trans-Hexaprenyl diphosphate + Diphosphate  (cytosol)
   Genes: HMPREF9572_RS08905

14. trans-hexaprenyltranstransferase, EC 2.5.1.30
   all-trans-Hexaprenyl diphosphate + Isopentenyl diphosphate → all-trans-Heptaprenyl diphosphate + Diphosphate  (cytosol)
   Genes: HMPREF9572_RS08905

15. all-trans-Heptaprenyltransferase, EC 2.5.1.90
   all-trans-Heptaprenyl diphosphate + Isopentenyl diphosphate → all-trans-Octaprenyl diphosphate + Diphosphate  (cytosol)
   Genes: HMPREF9572_RS08905

16. All-trans-Octaprenyltransferase
   Isopentenyl diphosphate + all-trans-Octaprenyl diphosphate → all-trans-Nonaprenyl diphosphate; solanesyl diphosphate + Diphosphate  (cytosol)
   Genes: HMPREF9572_RS08905

17. isopentenyl-diphosphateNAD(P)+ oxidoreductase, EC 1.17.1.2
   1-hydroxy-2-methyl-2-(E)-butenyl 4-diphosphate + H+ + NADPH → H2O + Isopentenyl diphosphate + NADP+  (cytosol)
   Genes: WP_002515204.1 or HMPREF9572_RS07125

18. S-prenyl-L-cysteine:oxygen oxidoreductase
   H2O + O2 + Prenyl-L-cysteine → L-cysteine + Hydrogen peroxide + Prenal  (cytosol)
   Genes: WP_002515122.1

Subsystem: Terpenoid backbone biosynthesis